Murein Biosynthesis in an organism or community that the file does not name
Subsystem of W294_S159.asm1 (Gibbons-Lab/2023_cdiff_venturelli), a genome-scale metabolic model of an organism or community that the file does not name. It holds 3 reactions and 6 genes.
The model file names no subsystems; reactions are grouped by the subsystem or pathway that their identifiers have in BiGG, VMH, KEGG or MetaCyc, so a group may be only a fragment of its pathway.

1. Murein polymerizing transglycosylase (MPTG)
   2 Undecaprenyl-diphospho-N-acetylmuramoyl-(N-acetylglucosamine)-L-ala-D-glu-meso-2,6-diaminopimeloyl-D-ala-D-ala [cytosol] => 2 H+ [cytosol] + Two linked disacharide pentapeptide murein units (uncrosslinked, middle of chain) [periplasm] + 2 Undecaprenyl diphosphate [cytosol]
   Genes: W294_S159_k141_139_163 or W294_S159_k141_174_6 or W294_S159_k141_200_64 or (W294_S159_k141_139_163 and W294_S159_k141_174_6) or (W294_S159_k141_174_6 and W294_S159_k141_200_68) or (W294_S159_k141_174_6 and W294_S159_k141_206_153) or (W294_S159_k141_139_163 and W294_S159_k141_174_6 and W294_S159_k141_200_68)

2. Murein D,D-carboxypeptidase (murein5p5p) (periplasm) (MDDCP3pp), EC 3.4.16.4
   H2O + Two linked disacharide pentapeptide murein units (uncrosslinked, middle of chain) => D-Alanine + Two linked disacharide pentapeptide and tetrapeptide murein units (uncrosslinked, middle of chain)  (periplasm)
   Genes: W294_S159_k141_58_91

3. Murein D,D-carboxypeptidase (murein5p4p) (periplasm) (MDDCP4pp), EC 3.4.16.4
   H2O + Two linked disacharide pentapeptide and tetrapeptide murein units (uncrosslinked, middle of chain) => D-Alanine + Two linked disacharide tetrapeptide murein units (uncrosslinked, middle of chain)  (periplasm)
   Genes: W294_S159_k141_58_91